One subsystem of AGORA2 Acinetobacter baumannii Canada BC1, a genome-scale metabolic model of Acinetobacter baumannii Canada BC1, version 2.01: 7 reactions and 7 genes.

- D-Fructose 6-phosphate + L-glutamine → D-Glucosamine 6-phosphate + L-glutamate in the cytosol. Glutamine-Fructose-6-Phosphate Transaminase (EC 2.6.1.16), encoded by 903924.3.936.peg.
- N-Acetyl-D-glucosamine 1-phosphate + H+ + UTP → Diphosphate + UDP-N-acetyl-alpha-D-glucosamine(2-) in the cytosol. UDP-N-Acetylglucosamine Diphosphorylase (EC 2.7.7.23), encoded by 903924.3.937_5_4.peg.
- UDP-N-acetyl-alpha-D-glucosamine(2-) ⇌ UDP-N-acetyl-D-mannosamine in the cytosol. UDP-N-acetylglucosamine 2-epimerase (EC 5.1.3.14), encoded by ACINCANBC1_RS21290.
- H2O + UDP-N-acetyl-alpha-D-glucosamine(2-) ⇌ N-acetyl-D-mannosamine + H+ + UDP in the cytosol. UDP-N-acetyl-D-glucosamine 2-epimerase (Hydrolysis) (EC 3.2.1.183, 5.1.3.14, 5.1.3.7), encoded by ACINCANBC1_RS21290.
- UDP-N-acetyl-alpha-D-glucosamine(2-) ⇌ UDP-N-acetyl-D-galactosamine(2-) in the cytosol. UDP-N-Acetylglucosamine 4-Epimerase (EC 5.1.3.7), encoded by ACINCANBC1_RS07585 or ACINCANBC1_RS17590.
- (R)-3-Hydroxytetradecanoyl-[acyl-carrier protein] + UDP-N-acetyl-alpha-D-glucosamine(2-) ⇌ acyl carrier protein + UDP-3-O-(3-hydroxytetradecanoyl)-N-acetylglucosamine in the cytosol. UDP-N-acetylglucosamine acyltransferase (EC 2.3.1.129), encoded by ACINCANBC1_RS17470.
- Phosphoenolpyruvate + UDP-N-acetyl-alpha-D-glucosamine(2-) ⇌ phosphate + UDP-N-acetyl-3-O-(1-carboxyvinyl)-D-glucosamine in the cytosol. UDP-N-acetylglucosamine 1-carboxyvinyltransferase (EC 2.5.1.7), encoded by ACINCANBC1_RS06295.

Genes: 903924.3.936.peg, ACINCANBC1_RS21290, ACINCANBC1_RS07585, ACINCANBC1_RS17590, ACINCANBC1_RS17470, ACINCANBC1_RS06295, 903924.3.937_5_4.peg

Subsystem: Aminosugar metabolism